Gut microbiome atlas model msp_0176: Biotin metabolism
Organism: Prevotella sp. P4-65 & P4-76 & P5-60 & P5-119 & P5-125 & CAG:592 (metagenomic species pangenome msp_0176)
3 reactions.
The model file names no subsystems; reactions are grouped by the subsystem or pathway that their identifiers have in BiGG, VMH, KEGG or MetaCyc, so a group may be only a fragment of its pathway.

1. Biotin:CoA ligase (AMP-forming) (rxn00792), EC 6.2.1.11, 6.3.4.9, 6.3.4.10, 6.3.4.11, 6.3.4.15
   PPi + Biotinyl-5-AMP -> ATP + H+ + BIOT  (cytosol)

2. 6-Carboxyhexanoyl-CoA:L-alanine C-carboxyhexanoyltransferase (rxn02297), EC 2.3.1.47
   L-Alanine + H+ + Pimeloyl-CoA -> CoA + CO2 + 8-Amino-7-oxononanoate  (cytosol)

3. Biotinyl-5'-AMP:apo-[carboxylase] ligase (AMP-forming) (rxn06864), EC 6.3.4.9, 6.3.4.10, 6.3.4.11, 6.3.4.15
   Biotinyl-5-AMP + Apo-[carboxylase] -> AMP + Holo-[carboxylase]  (cytosol)